One subsystem of 203.100 (emmamglass/ProbioticsAndWomensHealth), a genome-scale metabolic model of Campylobacter rectus: 8 reactions and 18 genes.
The model file names no subsystems; reactions are grouped by the subsystem or pathway that their identifiers have in BiGG, VMH, KEGG or MetaCyc, so a group may be only a fragment of its pathway.
The model names genes by KEGG entries, such as ksc:CD178_02331. These are probably homologs, not this organism's own genes.

1. ATP:selenate adenylyltransferase, EC 2.7.7.4
   Selenate + ATP <-> PPi + Adenylylselenate  (cytosol)
   Genes: ksc:CD178_02331 or pmob:HG718_01310 or crx:CRECT_0648 or boi:BLM15_06860 or bra:BRADO1063 or taz:TREAZ_1731 or ccoi:YSU_00810 or cac:CA_C0110

2. Hydrogen selenide:NADP+ oxidoreductase, EC 1.8.1.-, 1.8.1.9
   Selenite + 3 NADPH + 4 H+ <-> Selenide + 3 H2O + 3 NADP  (cytosol)
   Genes: crx:CRECT_2140 or bge:BC1002_4916 or crx:CRECT_1285 or txy:Thexy_0250 or tsm:ASU32_13775

3. Selenide,Water Dikinase, EC 2.7.9.3
   H2O + ATP + Selenide <-> Selenophosphate + Phosphate + AMP + H+  (cytosol)
   Genes: crx:CRECT_0336

4. Selenocysteine synthase, EC 2.9.1.1
   L-Seryl-tRNA(Sec) + Selenophosphate <-> L-Selenocysteinyl-tRNA(Sec) + Phosphate + 2 H+  (cytosol)
   Genes: crx:CRECT_0281

5. methaneselenol:NADP+ oxidoreductase, EC 1.8.1.9
   Methylselenic acid + 2 NADPH + 3 H+ <-> Methaneselenol + 2 H2O + 2 NADP  (cytosol)
   Genes: crx:CRECT_2140 or bge:BC1002_4916 or crx:CRECT_1285 or txy:Thexy_0250 or tsm:ASU32_13775

6. Selenomethionine methanethiol-lyase (deaminating), EC 4.4.1.1, 4.4.1.11
   Selenomethionine + H2O <-> Methaneselenol + NH3 + 2-Oxobutyrate  (cytosol)
   Genes: cbi:CLJ_B0032

7. Selenocystathionine L-homocysteine-lyase (deaminating), EC 4.4.1.8
   Selenocystathionine + H2O <-> Selenohomocysteine + NH3 + Pyruvate  (cytosol)
   Genes: crx:CRECT_2363

8. 5-methyltetrahydropteroyltri-L-glutamate:L-selenohomocysteine Se-methyltransferase, EC 2.1.1.13, 2.1.1.14
   5-Methyltetrahydropteroyltri-L-glutamate + Selenohomocysteine <-> Tetrahydropteroyltri-L-glutamate + Selenomethionine  (cytosol)
   Genes: daa:AKL17_2636

Subsystem: Selenocompound metabolism